Intracellular source/sink in Pseudomonas putida KT2440
Subsystem of prepared_model (Unsaif/metabolic_modelling_advancements), a genome-scale metabolic model of Pseudomonas putida KT2440. It holds 2 reactions.
The model file names no subsystems; reactions are grouped by the subsystem or pathway that their identifiers have in BiGG, VMH, KEGG or MetaCyc, so a group may be only a fragment of its pathway.

Boundary reactions, cytosol, both ways: Pre existent Polyhydroxyalkanoate granule.

Boundary reactions, cytosol, enters the system: Peptide pqqA from Pseudomonas putida MWTKPAYTDLRIGFEVTMYFANR.